Path2Models BMID000000142572: Thiamine metabolism
Organism: Streptococcus agalactiae SA20-06
10 reactions and 9 genes.
The model assigns no subsystems; reactions are grouped by the KEGG pathway of their KEGG reaction, so a group may be only a fragment of its pathway. Arrows are two-way because the pipeline did not curate directions.

1. ATP:thiamine-diphosphate phosphotransferase (MNXR55955_i), EC 2.7.4.15, 2.7.6.2
   Thiamin triphosphate + ADP ⇌ ATP + Thiamine diphosphate  (intracellular)
   Genes: SaSA20_1482

2. ATP:thiamine diphosphotransferase (MNXR59170_i), EC 2.7.6.2
   H(+) + AMP + Thiamine diphosphate ⇌ ATP + Thiamine  (intracellular)
   Genes: SaSA20_1482

3. Thiamin hydrolase (MNXR59331_i), EC 3.5.99.2
   H2O + Thiamine ⇌ H(+) + 4-amino-5-hydroxymethyl-2-methylpyrimidine + 5-(2-hydroxyethyl)-4-methylthiazole  (intracellular)
   Genes: SaSA20_0714

4. ATP:4-amino-5-hydroxymethyl-2-methylpyrimidine 5-phosphotransferase (MNXR2985_i), EC 2.7.1.49
   H(+) + ADP + 4-amino-2-methyl-5-phosphonatomethylpyrimidine(2-) ⇌ ATP + 4-amino-5-hydroxymethyl-2-methylpyrimidine  (intracellular)
   Genes: SaSA20_0715

5. ATP:4-methyl-5-(2-hydroxyethyl)-thiazole 2-phosphotransferase (MNXR2946_i), EC 2.7.1.50
   H(+) + ADP + 4-methyl-5-(2-phosphonatooxyethyl)thiazole(2-) ⇌ ATP + 5-(2-hydroxyethyl)-4-methylthiazole  (intracellular)
   Genes: SaSA20_0716

6. Thiamin-triphosphate phosphohydrolase (MNXR55944_i), EC 3.6.1.28
   Thiamin triphosphate + H2O ⇌ H(+) + Thiamine diphosphate + phosphate  (intracellular)
   Genes: SaSA20_1482

7. L-cysteine:[ThiI] sulfurtransferase (MNXR48815_i), EC 2.8.1.7
   L-cysteine zwitterion + [Enzyme]-cysteine ⇌ L-alanine zwitterion + [Enzyme]-S-sulfanylcysteine  (intracellular)
   Genes: SaSA20_0139 or SaSA20_0917 or SaSA20_1113

8. R07461 (MNXR17315_i)
   [Enzyme]-S-sulfanylcysteine + C15813 ⇌ C15814  (intracellular)
   Genes: SaSA20_1112

9. ATP:4-amino-2-methyl-5-phosphomethylpyrimidine phosphotransferase (MNXR55840_i), EC 2.7.4.7
   2-Methyl-4-amino-5-hydroxymethylpyrimidine diphosphate + ADP ⇌ ATP + 4-amino-2-methyl-5-phosphonatomethylpyrimidine(2-)  (intracellular)
   Genes: SaSA20_0715

10. 2-methyl-4-amino-5-hydroxymethylpyrimidine-diphosphate:4-methyl-5-(2-phosphoethyl)-thiazole 2-methyl-4-aminopyridine-5-methenyltransferase (MNXR55960_i), EC 2.5.1.3
   H(+) + 2-Methyl-4-amino-5-hydroxymethylpyrimidine diphosphate + 4-methyl-5-(2-phosphonatooxyethyl)thiazole(2-) ⇌ diphosphate(3-) + thiamine(1+) monophosphate(2-)  (intracellular)
   Genes: SaSA20_0717

Genes: SaSA20_1482, SaSA20_0714, SaSA20_1112, SaSA20_0139, SaSA20_0917, SaSA20_1113, SaSA20_0716, SaSA20_0715, SaSA20_0717